One subsystem of AGORA2 Bacillus atrophaeus UCMB 5137, a genome-scale metabolic model of Bacillus atrophaeus UCMB 5137, version 2.01: 12 reactions and 21 genes.

1. adenylsuccinate lyase, EC 4.3.2.2
   N6-(1,2-Dicarboxyethyl)-AMP <-> AMP + Fumarate  (cytosol)
   Genes: (WP_010787829.1 or D068_RS01220) or (WP_010787829.1 or D068_RS01220)

2. adenylosuccinate lyase, EC 4.3.2.2
   (S)-2-[5-Amino-1-(5-phospho-D-ribosyl)imidazole-4-carboxamido]succinate <-> 5-Amino-1-(5-Phospho-D-ribosyl)imidazole-4-carboxamide + Fumarate  (cytosol)
   Genes: (D068_RS01220 or WP_010787829.1) or (D068_RS01220 or WP_010787829.1)

3. Phosphoribosylaminoimidazolecarboxamide Formyltransferase, EC 2.1.2.3
   10-Formyltetrahydrofolate + 5-Amino-1-(5-Phospho-D-ribosyl)imidazole-4-carboxamide <-> 5-Formamido-1-(5-phospho-D-ribosyl)imidazole-4-carboxamide + 5,6,7,8-Tetrahydrofolate  (cytosol)
   Genes: D068_RS01260 and D068_RS01260

4. IMP Cyclohydrolase, EC 2.1.2.3, 3.5.4.10
   H2O + IMP <-> 5-Formamido-1-(5-phospho-D-ribosyl)imidazole-4-carboxamide  (cytosol)
   Genes: D068_RS01260 and D068_RS01260

5. Glutamine Phosphoribosyldiphosphate Amidotransferase, EC 2.4.2.14
   L-glutamine + H2O + 5-Phospho-alpha-D-ribose 1-diphosphate -> L-glutamate + Diphosphate + 5-Phospho-beta-D-ribosylamine  (cytosol)
   Genes: (WP_010787834.1 or D068_RS01245) or (WP_010789060.1 or D068_RS08920)

6. phosphoribosylglycinamide synthetase, EC 6.3.4.13
   ATP + Glycine + 5-Phospho-beta-D-ribosylamine -> ADP + N1-(5-Phospho-D-ribosyl)glycinamide + H+ + phosphate  (cytosol)
   Genes: WP_010787838.1 or D068_RS01265

7. phosphoribosylglycinamide formyltransferase, irreversible, EC 2.1.2.2
   10-Formyltetrahydrofolate + N1-(5-Phospho-D-ribosyl)glycinamide -> N2-Formyl-N1-(5-phospho-D-ribosyl)glycinamide + H+ + 5,6,7,8-Tetrahydrofolate  (cytosol)
   Genes: (WP_010787836.1 or D068_RS01255) or (WP_010787836.1 or D068_RS01255)

8. Phosphoribosylformylglycinamidine Synthase, EC 6.3.5.3
   ATP + N2-Formyl-N1-(5-phospho-D-ribosyl)glycinamide + L-glutamine + H2O -> ADP + 2-(Formamido)-N1-(5-phospho-D-ribosyl)acetamidine + L-glutamate + H+ + phosphate  (cytosol)
   Genes: D068_RS01240 and D068_RS01235 and D068_RS01230

9. phosphoribosylaminoimidazole synthase, EC 6.3.3.1
   ATP + 2-(Formamido)-N1-(5-phospho-D-ribosyl)acetamidine -> ADP + 5-amino-1-(5-phospho-D-ribosyl)imidazole + 2 H+ + phosphate  (cytosol)
   Genes: (D068_RS01250 or WP_010787835.1) or (D068_RS01250 or WP_010787835.1)

10. Phosphoribosylaminoimidazole carboxylase, EC 4.1.1.21
   5-amino-1-(5-phospho-D-ribosyl)imidazole + ATP + Bicarbonate -> 5-amino-1-(5-phospho-D-ribosyl)imidazole-4-carboxylate + ADP + H+ + phosphate  (cytosol)
   Genes: D068_RS01215 and D068_RS01210

11. phosphoribosylaminoimidazolesuccinocarboxamide synthase, EC 6.3.2.6
   5-amino-1-(5-phospho-D-ribosyl)imidazole-4-carboxylate + L-aspartate + ATP -> (S)-2-[5-Amino-1-(5-phospho-D-ribosyl)imidazole-4-carboxamido]succinate + ADP + H+ + phosphate  (cytosol)
   Genes: D068_RS01225 or (D068_RS01250 or WP_010787835.1)

12. GAR transformylase-T, EC 2.1.2.-
   ATP + Formate + N1-(5-Phospho-D-ribosyl)glycinamide -> ADP + N2-Formyl-N1-(5-phospho-D-ribosyl)glycinamide + H+ + phosphate  (cytosol)
   Genes: WP_010787501.1 or D068_RS10845

Genes: WP_010787829.1, D068_RS01220, D068_RS01260, D068_RS01215, D068_RS01210, WP_010787836.1, D068_RS01255, WP_010787501.1, D068_RS10845, WP_010787834.1, D068_RS01245, WP_010789060.1, D068_RS08920, WP_010787838.1, D068_RS01265, D068_RS01250, WP_010787835.1, D068_RS01225, D068_RS01240, D068_RS01235, D068_RS01230

Subsystem: Purine synthesis